A KEGG organism pathway
Organism: Cutibacterium acnes 266 (Prokaryotes > Bacteria > Actinomycetota > Cutibacterium)
Derived from the reference map by orthology, which does not show that the pathway is active here.

Reaction sequence 1
1. D-Glucuronate <=> D-Fructuronate (R01482, EC 5.3.1.12). Catalysed by glucuronate isomerase: uxaC (PAZ_c24300).
2. D-Fructuronate <=> D-Mannonate. D-Mannonate + NAD+ <=> D-Fructuronate + NADH + H+ (R02454, EC 1.1.1.57). Catalysed by fructuronate reductase: mtlK (PAZ_c24290).
3. D-Mannonate <=> 2-Dehydro-3-deoxy-D-gluconate. D-Mannonate <=> 2-Dehydro-3-deoxy-D-gluconate + H2O (R05606, EC 4.2.1.8). Catalysed by mannonate dehydratase: uxuA (PAZ_c24280).
4. 2-Dehydro-3-deoxy-D-gluconate <=> 2-Dehydro-3-deoxy-6-phospho-D-gluconate. ATP + 2-Dehydro-3-deoxy-D-gluconate <=> ADP + 2-Dehydro-3-deoxy-6-phospho-D-gluconate (R01541, EC 2.7.1.45). Catalysed by 2-dehydro-3-deoxygluconokinase: PAZ_c03870, kdgK (PAZ_c09190).
5. 2-Dehydro-3-deoxy-6-phospho-D-gluconate <=> Pyruvate + D-Glyceraldehyde 3-phosphate. 2-Dehydro-3-deoxy-6-phospho-D-gluconate <=> D-Glyceraldehyde 3-phosphate + Pyruvate (R05605, EC 4.1.2.14). Catalysed by 2-dehydro-3-deoxyphosphogluconate aldolase / (4S)-4-hydroxy-2-oxoglutarate aldolase: eda (PAZ_c03880), PAZ_c22130.

Further reactions
  UDP-glucose <=> UDP-glucuronate. UDP-glucose + H2O + 2 NAD+ <=> UDP-glucuronate + 2 NADH + 2 H+ (R00286, EC 1.1.1.22). Catalysed by UDPglucose 6-dehydrogenase: ugd (PAZ_c06280).
  beta-D-Glucuronoside => D-Glucuronate. H2O + beta-D-Glucuronoside <=> D-Glucuronate + Alcohol (R01478, EC 3.2.1.31). Catalysed by beta-glucuronidase: uidA (PAZ_c24350).
  Xylitol <=> D-Xylulose. Xylitol + NAD+ <=> D-Xylulose + NADH + H+ (R01896, EC 1.1.1.14). Catalysed by L-iditol 2-dehydrogenase: gutB1 (PAZ_c09550), tdh2 (PAZ_c06590).
  D-Glucose 1-phosphate => UDP-glucose. UTP + D-Glucose 1-phosphate <=> Diphosphate + UDP-glucose (R00289, EC 2.7.7.9). Catalysed by UTP--glucose-1-phosphate uridylyltransferase: PAZ_c05120.
  D-Galacturonate <=> D-Tagaturonate (R01983, EC 5.3.1.12). Catalysed by glucuronate isomerase: uxaC.
  3-Dehydro-L-gulonate 6-phosphate => L-Xylulose 5-phosphate. 3-Dehydro-L-gulonate 6-phosphate + H+ <=> L-Xylulose 5-phosphate + CO2 (R07125, EC 4.1.1.85). Catalysed by 3-dehydro-L-gulonate-6-phosphate decarboxylase: ulaD (PAZ_c09160).
  D-Ribulose 5-phosphate <=> D-Xylulose 5-phosphate (R01529, EC 5.1.3.1). Catalysed by ribulose-phosphate 3-epimerase: rpe (PAZ_c12480).
  D-Arabinose <=> D-Ribulose (R01577, EC 5.3.1.3). Catalysed by L-fucose/D-arabinose isomerase: fucI2 (PAZ_c06470).
  D-Ribulose <=> D-Ribulose 5-phosphate. ATP + D-Ribulose <=> ADP + D-Ribulose 5-phosphate (R01526, EC 2.7.1.16). Catalysed by L-ribulokinase: araB1 (PAZ_c24180).
  L-Ribulose <=> L-Ribulose 5-phosphate. ATP + L-Ribulose <=> ADP + L-Ribulose 5-phosphate (R02439, EC 2.7.1.16). Catalysed by L-ribulokinase: araB1.
  L-Ribulose 5-phosphate <=> L-Xylulose 5-phosphate (R03244, EC 5.1.3.22). Catalysed by L-ribulose-5-phosphate 3-epimerase: ulaE (PAZ_c09170).
  L-Ribulose 5-phosphate <=> D-Xylulose 5-phosphate (R05850, EC 5.1.3.4). Catalysed by L-ribulose-5-phosphate 4-epimerase: araD1 (PAZ_c09180), araD2 (PAZ_c24250).

Name of this pathway: Pentose and glucuronate interconversions - Cutibacterium acnes 266
KEGG pathway paw00040
Class: Metabolism > Carbohydrate metabolism

Modules complete in this genome
  Glucuronate degradation, glucuronate => pyruvate + glyceraldehyde-3P (M00061)
